Latilactobacillus_sakei_ELA214064__testmultiplegenomes_RAST_fbamodel_SEED_model (TheMEMOLab/SalmonMicrobialGenomeAtlas_SMGA): Reactions with no subsystem (part 3 of 3)
Organism: Latilactobacillus sakei
240 reactions and 188 genes.

- H2O + N-Acetyl-D-glucosamine(anhydrous)N-Acetylmuramyl-tripeptide ⇌ L-alanine-D-glutamate-meso-2,6-diaminoheptanedioate + N-Acetyl-D-glucosamine(anhydrous)N-Acetylmuramic acid in the cytosol_0. N-Acetyl-D-glucosamine(anhydrous)N-Acetylmuramyl-tripeptide amidase, encoded by Latilactobacillus_sakei_ELA214064__testmultiplegenomes.RAST.CDS.30 or Latilactobacillus_sakei_ELA214064__testmultiplegenomes.RAST.CDS.54 or Latilactobacillus_sakei_ELA214064__testmultiplegenomes.RAST.CDS.1691.
- H2O + 1,6-anhydrous-N-Acetylmuramyl-tripeptide ⇌ L-alanine-D-glutamate-meso-2,6-diaminoheptanedioate + 1,6-anhydrous-N-Acetylmuramate in the cytosol_0. anhydrous-N-Acetylmuramyl-tripeptide amidase, encoded by Latilactobacillus_sakei_ELA214064__testmultiplegenomes.RAST.CDS.1691 or Latilactobacillus_sakei_ELA214064__testmultiplegenomes.RAST.CDS.54 or Latilactobacillus_sakei_ELA214064__testmultiplegenomes.RAST.CDS.30.
- H2O + 1,6-anhydrous-N-Acetylmuramyl-tetrapeptide ⇌ L-alanine-D-glutamate-meso-2,6-diaminoheptanedioate-D-alanine + 1,6-anhydrous-N-Acetylmuramate in the cytosol_0. anhydrous-N-Acetylmuramyl-tetrapeptide amidase, encoded by Latilactobacillus_sakei_ELA214064__testmultiplegenomes.RAST.CDS.1691 or Latilactobacillus_sakei_ELA214064__testmultiplegenomes.RAST.CDS.30 or Latilactobacillus_sakei_ELA214064__testmultiplegenomes.RAST.CDS.54.
- ATP + 1,2-Diisohexadecanoyl-sn-glycerol → ADP + 1,2-diisohexadecanoyl-sn-glycerol 3-phosphate in the cytosol_0. isohexadecanoyl-Diacylglycerol kinase (EC 2.7.1.107), encoded by Latilactobacillus_sakei_ELA214064__testmultiplegenomes.RAST.CDS.1705.
- CTP + 1,2-diisohexadecanoyl-sn-glycerol 3-phosphate → PPi + H+ + CDP-1,2-diisohexadecanoylglycerol in the cytosol_0. isohexadecanoyl-phosphatidate cytidylyltransferase (EC 2.7.7.41), encoded by Latilactobacillus_sakei_ELA214064__testmultiplegenomes.RAST.CDS.359.
- H2O + 2-Acyl-sn-glycero-3-phosphoglycerol tetradec-7-enoyl → H+ + Glycerophosphoglycerol + tetradecenoate in the cytosol_0. Lysophospholipase L2 (2-acylglycerophosphoglycerol, n-C14:1) (EC 3.1.1.5), encoded by Latilactobacillus_sakei_ELA214064__testmultiplegenomes.RAST.CDS.193.
- ATP + 1,2-Diacyl-sn-glycerol dioctadecanoyl → ADP + 1,2-dioctadecanoyl-sn-glycerol 3-phosphate in the cytosol_0. diacylglycerol kinase (n-C18:0) (EC 2.7.1.107), encoded by Latilactobacillus_sakei_ELA214064__testmultiplegenomes.RAST.CDS.1705.
- CTP + 1,2-dioctadecanoyl-sn-glycerol 3-phosphate → PPi + H+ + CDP-1,2-dioctadecanoylglycerol in the cytosol_0. CDP-diacylglycerol synthetase (n-C18:0) (EC 2.7.7.41), encoded by Latilactobacillus_sakei_ELA214064__testmultiplegenomes.RAST.CDS.359.
- H2O + 1,3-Bisphospho-D-glycerate → Phosphate + H+ + 3-Phosphoglycerate in the cytosol_0. 3-Phospho-D-glyceroyl phosphate phosphohydrolase (EC 3.6.1.7), encoded by Latilactobacillus_sakei_ELA214064__testmultiplegenomes.RAST.CDS.239.
- ATP + D-Fructose → ADP + H+ + D-fructose-6-phosphate in the cytosol_0. ATP:D-fructose 6-phosphotransferase (EC 2.7.1.1, 2.7.1.4), encoded by Latilactobacillus_sakei_ELA214064__testmultiplegenomes.RAST.CDS.1394.
- D-glucose-6-phosphate ⇌ D-fructose-6-phosphate in the cytosol_0. D glucose 6 phosphate aldose ketose isomerase (EC 5.3.1.9), encoded by Latilactobacillus_sakei_ELA214064__testmultiplegenomes.RAST.CDS.2082 or Latilactobacillus_sakei_ELA214064__testmultiplegenomes.RAST.CDS.432.
- D-mannose-6-phosphate ⇌ D-fructose-6-phosphate in the cytosol_0. D mannose 6 phosphate aldose ketose isomerase (EC 5.3.1.8), encoded by Latilactobacillus_sakei_ELA214064__testmultiplegenomes.RAST.CDS.465.
- H2O + Arbutin-6P ⇌ D-glucose-6-phosphate + Quinol in the cytosol_0. Arbutin 6-phosphate glucohydrolase (EC 3.2.1.86), encoded by Latilactobacillus_sakei_ELA214064__testmultiplegenomes.RAST.CDS.1547 or Latilactobacillus_sakei_ELA214064__testmultiplegenomes.RAST.CDS.376 or Latilactobacillus_sakei_ELA214064__testmultiplegenomes.RAST.CDS.82.
- H2O + Salicin-6P → D-glucose-6-phosphate + Saligenin in the cytosol_0. 6 phospho beta glucosidase, encoded by Latilactobacillus_sakei_ELA214064__testmultiplegenomes.RAST.CDS.82 or Latilactobacillus_sakei_ELA214064__testmultiplegenomes.RAST.CDS.376 or Latilactobacillus_sakei_ELA214064__testmultiplegenomes.RAST.CDS.1547.
- ATP + 1,2-Diisoheptadecanoyl-sn-glycerol ⇌ ADP + 1,2-diisoheptadecanoyl-sn-glycerol 3-phosphate in the cytosol_0. isoheptadecanoyl-Diacylglycerol kinase (EC 2.7.1.107), encoded by Latilactobacillus_sakei_ELA214064__testmultiplegenomes.RAST.CDS.1705.
- CTP + 1,2-diisoheptadecanoyl-sn-glycerol 3-phosphate → PPi + H+ + CDP-1,2-diisoheptadecanoylglycerol in the cytosol_0. isoheptadecanoyl-phosphatidate cytidylyltransferase (EC 2.7.7.41), encoded by Latilactobacillus_sakei_ELA214064__testmultiplegenomes.RAST.CDS.359.
- R-3-Hydroxyoctadecanoyl-acyl-carrierprotein- ⇌ H2O + trans-octadec-2-enoyl-[acyl-carrier protein] in the cytosol_0. 3-hydroxyacyl-[acyl-carrier-protein] dehydratase (n-C18:0) (EC 4.2.1.61), encoded by Latilactobacillus_sakei_ELA214064__testmultiplegenomes.RAST.CDS.1818 or Latilactobacillus_sakei_ELA214064__testmultiplegenomes.RAST.CDS.1811.
- NADH + H+ + trans-octadec-2-enoyl-[acyl-carrier protein] ⇌ NAD + Octadecanoyl-ACP in the cytosol_0. enoyl-[acyl-carrier-protein] reductase (NADH) (n-C18:0) (EC 1.3.1.9), encoded by Latilactobacillus_sakei_ELA214064__testmultiplegenomes.RAST.CDS.1807.
- 10-methyl-3-hydroxy-dodecanoyl-ACP ⇌ H2O + 10-methyl-trans-dodec-2-enoyl-ACP in the cytosol_0. 10-methyl-3-hydroxy-dodecanoyl-ACP hydro-lyase (EC 4.2.1.0), encoded by Latilactobacillus_sakei_ELA214064__testmultiplegenomes.RAST.CDS.1811 or Latilactobacillus_sakei_ELA214064__testmultiplegenomes.RAST.CDS.1818.
- NADH + H+ + 10-methyl-trans-dodec-2-enoyl-ACP → NAD + 10-methyl-dodecanoyl-ACP in the cytosol_0. 10-methyl-trans-dodec-2-enoyl-ACP:NAD+ oxidoreductase (A-specific) (EC 1.3.1.0), encoded by Latilactobacillus_sakei_ELA214064__testmultiplegenomes.RAST.CDS.1807.
- hexadecanoyl-acp + Malonyl-acyl-carrierprotein- → CO2 + ACP + 3-Oxooctodecanoyl-ACP in the cytosol_0. 3-Oxooctodecanoyl-ACP:malonyl-[acyl-carrier-protein] C-acyltransferase (decarboxylating) (EC 2.3.1.0), encoded by Latilactobacillus_sakei_ELA214064__testmultiplegenomes.RAST.CDS.1813.
- NADPH + H+ + 3-Oxooctodecanoyl-ACP ⇌ NADP + 3-Hydroxyoctodecanoyl-ACP in the cytosol_0. 3-Hydroxyoctodecanoyl-ACP:NADP+ oxidoreductase (EC 1.1.1.0), encoded by Latilactobacillus_sakei_ELA214064__testmultiplegenomes.RAST.CDS.1814.
- 3-Hydroxyoctodecanoyl-ACP ⇌ H2O + trans-Octodec-2-enoyl-ACP in the cytosol_0. trans-Octodec-2-enoyl-ACP hydro-lyase (EC 4.2.1.0), encoded by Latilactobacillus_sakei_ELA214064__testmultiplegenomes.RAST.CDS.1818 or Latilactobacillus_sakei_ELA214064__testmultiplegenomes.RAST.CDS.1811.
- H2O + 5-Hydroxyisourate → CO2 + H+ + (R)-Allantoin in the cytosol_0. rxn04132, encoded by unknown gene.
- ATP + 1,2-Dianteisopentadecanoyl-sn-glycerol ⇌ ADP + 1,2-dianteisopentadecanoyl-sn-glycerol 3-phosphate in the cytosol_0. anteisopentadecanoyl-Diacylglycerol kinase (EC 2.7.1.107), encoded by Latilactobacillus_sakei_ELA214064__testmultiplegenomes.RAST.CDS.1705.
- CTP + 1,2-dianteisopentadecanoyl-sn-glycerol 3-phosphate → PPi + H+ + CDP-1,2-dianteisopentadecanoylglycerol in the cytosol_0. anteisopentadecanoyl-phosphatidate cytidylyltransferase (EC 2.7.7.41), encoded by Latilactobacillus_sakei_ELA214064__testmultiplegenomes.RAST.CDS.359.
- H2O + dIMP → Phosphate + Deoxyinosine in the cytosol_0. 5'-nucleotidase (dIMP) (EC 3.1.3.5), encoded by Latilactobacillus_sakei_ELA214064__testmultiplegenomes.RAST.CDS.1620.
- 24 CDPglycerol + Diglucosyl-1,2 dianteisopentadecanoylglycerol ⇌ 24 CMP + 24 H+ + Anteisopentadecanoyllipoteichoic acid (n=24), linked, unsubstituted in the cytosol_0. anteisopentadecanoyl-lipoteichoic acid synthesis (n=24), linked, unsubstituted (EC 2.7.8.12), encoded by Latilactobacillus_sakei_ELA214064__testmultiplegenomes.RAST.CDS.36.
- 24 UDP-N-acetylglucosamine + Anteisopentadecanoyllipoteichoic acid (n=24), linked, unsubstituted ⇌ 24 UDP + Anteisopentadecanoyllipoteichoic acid (n=24), linked, N-acetyl-D-glucosamine in the cytosol_0. anteisopentadecanoyl-lipoteichoic acid synthesis (n=24), linked, N-acetylglucosamine substituted (EC 2.7.8.-), encoded by Latilactobacillus_sakei_ELA214064__testmultiplegenomes.RAST.CDS.1589.
- 24 CDPglycerol + Diglucosyl-1,2 dianteisoheptadecanoylglycerol ⇌ 24 CMP + 24 H+ + Anteisoheptadecanoyllipoteichoic acid (n=24), linked, unsubstituted in the cytosol_0. anteisoheptadecanoyl-lipoteichoic acid synthesis (n=24), linked, unsubstituted (EC 2.7.8.12), encoded by Latilactobacillus_sakei_ELA214064__testmultiplegenomes.RAST.CDS.36.
- H2O + 2-Acyl-sn-glycero-3-phosphoethanolamine tetradec-7-enoyl → H+ + Glycerophosphoethanolamine + tetradecenoate in the cytosol_0. Lysophospholipase L2 (2-acylglycerophosphoethanolamine, n-C14:1) (EC 3.1.1.5), encoded by Latilactobacillus_sakei_ELA214064__testmultiplegenomes.RAST.CDS.193.
- H+ + Malonate → CO2 + Acetate in the cytosol_0. malonate carboxy lyase biotin independentbiotin dependent (EC 4.1.1.88, 4.1.1.89), encoded by Latilactobacillus_sakei_ELA214064__testmultiplegenomes.RAST.CDS.616 or Latilactobacillus_sakei_ELA214064__testmultiplegenomes.RAST.CDS.617 or Latilactobacillus_sakei_ELA214064__testmultiplegenomes.RAST.CDS.614 or Latilactobacillus_sakei_ELA214064__testmultiplegenomes.RAST.CDS.615 or Latilactobacillus_sakei_ELA214064__testmultiplegenomes.RAST.CDS.616.
- NADH + H+ + 9-methyl-trans-dec-2-enoyl-ACP → NAD + 9-methyl-decanoyl-ACP in the cytosol_0. 9-methyl-trans-dec-2-enoyl-ACP:NAD+ oxidoreductase (A-specific) (EC 1.3.1.0), encoded by Latilactobacillus_sakei_ELA214064__testmultiplegenomes.RAST.CDS.1807.
- NADH + H+ + 4-methyl-trans-pent-2-enoyl-ACP → NAD + 4-methyl-pentanoyl-ACP in the cytosol_0. 4-methyl-trans-pent-2-enoyl-ACP:NAD+ oxidoreductase (A-specific) (EC 1.3.1.0), encoded by Latilactobacillus_sakei_ELA214064__testmultiplegenomes.RAST.CDS.1807.
- NADH + H+ + 12-methyl-trans-tridec-2-enoyl-ACP → NAD + 12-methyl-tridecanoyl-ACP in the cytosol_0. 12-methyl-trans-tridec-2-enoyl-ACP:NAD+ oxidoreductase (A-specific) (EC 1.3.1.0), encoded by Latilactobacillus_sakei_ELA214064__testmultiplegenomes.RAST.CDS.1807.
- 24 CDPglycerol + Diglucosyl-1,2 diisopentadecanoylglycerol ⇌ 24 CMP + 24 H+ + Isopentadecanoyllipoteichoic acid (n=24), linked, unsubstituted in the cytosol_0. isopentadecanoyl-lipoteichoic acid synthesis (n=24), linked, unsubstituted (EC 2.7.8.12), encoded by Latilactobacillus_sakei_ELA214064__testmultiplegenomes.RAST.CDS.36.
- 24 UDP-N-acetylglucosamine + Isopentadecanoyllipoteichoic acid (n=24), linked, unsubstituted ⇌ 24 UDP + Isopentadecanoyllipoteichoic acid (n=24), linked, N-acetyl-D-glucosamine in the cytosol_0. isopentadecanoyl-lipoteichoic acid synthesis (n=24), linked, N-acetylglucosamine substituted (EC 2.7.8.-), encoded by Latilactobacillus_sakei_ELA214064__testmultiplegenomes.RAST.CDS.1589.
- 4-methyl-3-hydroxy-hexanoyl-ACP ⇌ H2O + 4-methyl-trans-hex-2-enoyl-ACP in the cytosol_0. 4-methyl-3-hydroxy-hexanoyl-ACP hydro-lyase (EC 4.2.1.0), encoded by Latilactobacillus_sakei_ELA214064__testmultiplegenomes.RAST.CDS.1818 or Latilactobacillus_sakei_ELA214064__testmultiplegenomes.RAST.CDS.1811.
- NADH + H+ + 4-methyl-trans-hex-2-enoyl-ACP → NAD + 4-methyl-hexanoyl-ACP in the cytosol_0. 4-methyl-trans-hex-2-enoyl-ACP:NAD+ oxidoreductase (A-specific) (EC 1.3.1.0), encoded by Latilactobacillus_sakei_ELA214064__testmultiplegenomes.RAST.CDS.1807.
- H2O + 2-tetradec-7-enoyl-sn-glycerol 3-phosphate → 2 H+ + Glycerol-3-phosphate + tetradecenoate in the cytosol_0. Lysophospholipase L2 (2-acylglycerophosphotidate, n-C14:1) (EC 3.1.1.5), encoded by Latilactobacillus_sakei_ELA214064__testmultiplegenomes.RAST.CDS.193.
- H2O + three disacharide linked murein units (tetrapeptide crosslinked tetrapeptide (A2pm->D-ala) & tetrapeptide corsslinked tetrapeptide (A2pm->D-ala)) (middle of chain) ⇌ three disacharide linked murein units (tetrapeptide crosslinked tetrapeptide (A2pm->D-ala), one uncrosslinked tetrapaptide) (middle of chain) in the cytosol_0. murein D,D-endopeptidase (murein4px4px4p) (periplasm), encoded by Latilactobacillus_sakei_ELA214064__testmultiplegenomes.RAST.CDS.1199 or Latilactobacillus_sakei_ELA214064__testmultiplegenomes.RAST.CDS.1889.
- ATP + 1,2-Diacyl-sn-glycerol didodecanoyl → ADP + 1,2-didodecanoyl-sn-glycerol 3-phosphate in the cytosol_0. diacylglycerol kinase (n-C12:0) (EC 2.7.1.107), encoded by Latilactobacillus_sakei_ELA214064__testmultiplegenomes.RAST.CDS.1705.
- CTP + 1,2-didodecanoyl-sn-glycerol 3-phosphate → PPi + H+ + CDP-1,2-didodecanoylglycerol in the cytosol_0. CDP-diacylglycerol synthetase (n-C12:0) (EC 2.7.7.41), encoded by Latilactobacillus_sakei_ELA214064__testmultiplegenomes.RAST.CDS.359.
- H2O + cellobiose 6-phoshate → D-Glucose + D-glucose-6-phosphate in the cytosol_0. 6 phospho beta D glucosyl 1 4 D glucose 6 phosphoglucohydrolase (EC 3.2.1.86), encoded by Latilactobacillus_sakei_ELA214064__testmultiplegenomes.RAST.CDS.82 or Latilactobacillus_sakei_ELA214064__testmultiplegenomes.RAST.CDS.1547 or Latilactobacillus_sakei_ELA214064__testmultiplegenomes.RAST.CDS.376.
- NADH + H+ + 8-methyl-trans-non-2-enoyl-ACP → NAD + 8-methyl-nonanoyl-ACP in the cytosol_0. 8-methyl-trans-non-2-enoyl-ACP:NAD+ oxidoreductase (A-specific) (EC 1.3.1.0), encoded by Latilactobacillus_sakei_ELA214064__testmultiplegenomes.RAST.CDS.1807.
- 24 CDPglycerol + Diglucosyl-1,2 dimyristoylglycerol ⇌ 24 CMP + 24 H+ + Myristoyllipoteichoic acid (n=24), linked, unsubstituted in the cytosol_0. myristoyl-lipoteichoic acid synthesis (n=24), linked, unsubstituted (EC 2.7.8.12), encoded by Latilactobacillus_sakei_ELA214064__testmultiplegenomes.RAST.CDS.36.
- 24 UDP-glucose + Myristoyllipoteichoic acid (n=24), linked, unsubstituted ⇌ 24 UDP + Myristoyllipoteichoic acid (n=24), linked, glucose substituted in the cytosol_0. myristoyl-lipoteichoic acid synthesis (n=24), linked, glucose substituted (EC 2.4.1.52), encoded by Latilactobacillus_sakei_ELA214064__testmultiplegenomes.RAST.CDS.39.
- 24 UDP-N-acetylglucosamine + Myristoyllipoteichoic acid (n=24), linked, unsubstituted ⇌ 24 UDP + Myristoyllipoteichoic acid (n=24), linked, N-acetyl-D-glucosamine in the cytosol_0. myristoyl-lipoteichoic acid synthesis (n=24), linked, N-acetylglucosamine substituted (EC 2.7.8.-), encoded by Latilactobacillus_sakei_ELA214064__testmultiplegenomes.RAST.CDS.1589.
- ATP + NH3 + Undecaprenyl-diphospho-N-acetylmuramoyl--N-acetylglucosamine-L-ala-D-glu-meso-2-6-diaminopimeloyl-D-ala-D-ala → ADP + Phosphate + H+ + Undecaprenyl-diphospho-N-acetylmuramoyl-(N-acetylglucosamine)-L-alanyl-D-glutaminyl-meso-2,6-diaminopimeloyl-D-alanyl-D-alanine in the cytosol_0. Undecaprenyl-diphospho-N-acetylmuramoyl-(N-acetylglucosamine)- (EC 6.3.1.2), encoded by Latilactobacillus_sakei_ELA214064__testmultiplegenomes.RAST.CDS.298.
- 45 CDPglycerol + N-Acetyl-beta-D-mannosaminyl-1,4-N-acetyl-D- glucosaminyldiphosphoundecaprenol ⇌ 45 CMP + 45 H+ + Prenol-45n teichoic acid in the cytosol_0. CDP-glycerol:poly(glycerophosphate) glycerophosphotransferase (EC 2.7.8.12), encoded by Latilactobacillus_sakei_ELA214064__testmultiplegenomes.RAST.CDS.36.
- 45 UDP-glucose + Prenol-45n teichoic acid ⇌ 45 UDP + Prenol-45n teichoic acid-glucose substituted in the cytosol_0. Poly(glycerol-phosphate) alpha-glucosyltransferase (EC 2.4.1.52), encoded by Latilactobacillus_sakei_ELA214064__testmultiplegenomes.RAST.CDS.39.
- AMP + Triphosphate ⇌ ADP + PPi in the cytosol_0. adenylate kinase (Inorganic triphosphate), encoded by Latilactobacillus_sakei_ELA214064__testmultiplegenomes.RAST.CDS.1958.
- H2O + 5-Hydroxyisourate → CO2 + H+ + Allantoin in the cytosol_0. rxn04133, encoded by unknown gene.
- (R)-3-hydroxy-cis-myristol-7-eoyl-[acyl-carrier protein] ⇌ H2O + trans-3-cis-7-myristoleoyl-[acyl-carrier protein] in the cytosol_0. 3-hydroxyacyl-[acyl-carrier-protein] dehydratase (n-C14:1) (EC 4.2.1.61), encoded by Latilactobacillus_sakei_ELA214064__testmultiplegenomes.RAST.CDS.1811 or Latilactobacillus_sakei_ELA214064__testmultiplegenomes.RAST.CDS.1818.
- 24 CDPglycerol + Diglucosyl-1,2 dipalmitoylglycerol ⇌ 24 CMP + 24 H+ + Palmitoyllipoteichoic acid (n=24), linked, unsubstituted in the cytosol_0. palmitoyl-lipoteichoic acid synthesis (n=24), linked, unsubstituted (EC 2.7.8.12), encoded by Latilactobacillus_sakei_ELA214064__testmultiplegenomes.RAST.CDS.36.
- 24 UDP-glucose + Palmitoyllipoteichoic acid (n=24), linked, unsubstituted ⇌ 24 UDP + Palmitoyllipoteichoic acid (n=24), linked, glucose substituted in the cytosol_0. palmitoyl-lipoteichoic acid synthesis (n=24), linked, glucose substituted (EC 2.4.1.52), encoded by Latilactobacillus_sakei_ELA214064__testmultiplegenomes.RAST.CDS.39.
- 24 UDP-N-acetylglucosamine + Palmitoyllipoteichoic acid (n=24), linked, unsubstituted ⇌ 24 UDP + Palmitoyllipoteichoic acid (n=24), linked, N-acetyl-D-glucosamine in the cytosol_0. palmitoyl-lipoteichoic acid synthesis (n=24), linked, N-acetylglucosamine substituted (EC 2.7.8.-), encoded by Latilactobacillus_sakei_ELA214064__testmultiplegenomes.RAST.CDS.1589.
- ATP + 1,2-Diisotetradecanoyl-sn-glycerol ⇌ ADP + 1,2-diisotetradecanoyl-sn-glycerol 3-phosphate in the cytosol_0. isotetradecanoyl-Diacylglycerol kinase (EC 2.7.1.107), encoded by Latilactobacillus_sakei_ELA214064__testmultiplegenomes.RAST.CDS.1705.
- CTP + 1,2-diisotetradecanoyl-sn-glycerol 3-phosphate → PPi + H+ + CDP-1,2-diisotetradecanoylglycerol in the cytosol_0. isotetradecanoyl-phosphatidate cytidylyltransferase (EC 2.7.7.41), encoded by Latilactobacillus_sakei_ELA214064__testmultiplegenomes.RAST.CDS.359.
- ATP + 1,2-Diacyl-sn-glycerol ditetradecanoyl → ADP + 1,2-ditetradecanoyl-sn-glycerol 3-phosphate in the cytosol_0. diacylglycerol kinase (n-C14:0) (EC 2.7.1.107), encoded by Latilactobacillus_sakei_ELA214064__testmultiplegenomes.RAST.CDS.1705.
- CTP + 1,2-ditetradecanoyl-sn-glycerol 3-phosphate → PPi + H+ + CDP-1,2-ditetradecanoylglycerol in the cytosol_0. CDP-diacylglycerol synthetase (n-C14:0) (EC 2.7.7.41), encoded by Latilactobacillus_sakei_ELA214064__testmultiplegenomes.RAST.CDS.359.
- ATP + 1,2-Diacyl-sn-glycerol dihexadec-9-enoyl → ADP + 1,2-dihexadec-9-enoyl-sn-glycerol 3-phosphate in the cytosol_0. diacylglycerol kinase (n-C16:1) (EC 2.7.1.107), encoded by Latilactobacillus_sakei_ELA214064__testmultiplegenomes.RAST.CDS.1705.
- CTP + 1,2-dihexadec-9-enoyl-sn-glycerol 3-phosphate → PPi + H+ + CDP-1,2-dihexadec-9-enoylglycerol in the cytosol_0. CDP-diacylglycerol synthetase (n-C16:1) (EC 2.7.7.41), encoded by Latilactobacillus_sakei_ELA214064__testmultiplegenomes.RAST.CDS.359.
- NH3 + Glyoxalate → H2O + Iminoglycine in the cytosol_0. RXN-13329, encoded by unknown gene.
- Enterobactin + fe3 → Fe-enterochlin in the extracellular_0. enterobactin Fe(III) binding (spontaneous), encoded by unknown gene.
- Isopentenyldiphosphate + all-trans-Heptaprenyl diphosphate → PPi + Farnesylfarnesylgeraniol + H+ in the cytosol_0. rxn12008 (EC 2.5.1.-), encoded by unknown gene.
- O2 + 2 2-Octaprenylphenol → 2 2-Octaprenyl-6-hydroxyphenol in the cytosol_0. 2-octaprenylphenol hydroxylase, encoded by unknown gene.
- Isochorismate + 2-Oxoglutarate + H+ → SHCHC + CO2 + Pyruvate in the cytosol_0. menaquinone biosynthesis protein related (EC 2.5.1.64, 4.1.1.71, 4.1.3.-), encoded by unknown gene.
- Succinylbenzoyl-CoA → CoA + 1-4-Dihydroxy-2-naphthoate in the cytosol_0. O-Succinylbenzoyl-CoA 1,4-dihydroxy-2-naphthoate-lyase (EC 4.1.3.36), encoded by unknown gene.
- ATP + heptosyl-heptosyl-kdo2-lipidA → phospho-heptosyl-heptosyl-kdo2-lipidA + 4 H+ + ADP in the cytosol_0. LPS heptose kinase I (LPS core synthesis), encoded by unknown gene.
- ADP-L-glycero-D-manno-heptose + phospho-heptosyl-heptosyl-kdo2-lipidA → heptosyl-phospho-heptosyl-heptosyl-kdo2-lipidA + ADP in the cytosol_0. heptosyltransferase III (LPS core synthesis), encoded by unknown gene.
- ATP + heptosyl-phospho-heptosyl-heptosyl-kdo2-lipidA → H+ + ADP + phospho-heptosyl-phospho-heptosyl-heptosyl-kdo2-lipidA in the cytosol_0. LPS heptose kinase II (LPS core synthesis), encoded by unknown gene.
- CMP-KDO + phospho-heptosyl-phospho-heptosyl-heptosyl-kdo2-lipidA → kdo-phospho-heptosyl-phospho-heptosyl-heptosyl-kdo2-lipidA + H+ + CMP in the cytosol_0. 3-deoxy-D-manno-octulosonic acid transferase III (LPS core biosynthesis), encoded by unknown gene.
- dTDP-rhamnose + kdo-phospho-heptosyl-phospho-heptosyl-heptosyl-kdo2-lipidA + 4 H+ → dTDP + inner core oligosaccharide lipid A in the cytosol_0. rhamnosyltransferase I (LPS core biosynthesis), encoded by unknown gene.
- inner core oligosaccharide lipid A + UDP-glucose → UDP + glucosyl-inner core oligosaccharide lipid A + 4 H+ in the cytosol_0. glucosyltransferase I (LPS core synthesis), encoded by unknown gene.
- UDP-glucose + glucosyl-inner core oligosaccharide lipid A ⇌ UDP + galactosyl-glucosyl-inner core oligosaccharide lipid A in the cytosol_0. galactosyltransferase I (LPS core synthesis), encoded by Latilactobacillus_sakei_ELA214064__testmultiplegenomes.RAST.CDS.107.
- galactosyl-glucosyl-inner core oligosaccharide lipid A + UDP-glucose → UDP + glucosyl-galactosyl-glucosyl-inner core oligosaccharide lipid A in the cytosol_0. glucosyltransferase II (LPS core synthesis), encoded by unknown gene.
- glucosyl-galactosyl-glucosyl-inner core oligosaccharide lipid A + UDP-glucose → glucosyl-glucosyl-galactosyl-glucosyl-inner core oligosaccharide lipid A + UDP in the cytosol_0. glucosyltransferase III (LPS core synthesis), encoded by unknown gene.
- glucosyl-glucosyl-galactosyl-glucosyl-inner core oligosaccharide lipid A + ADP-L-glycero-D-manno-heptose → ADP + core oligosaccharide lipid A in the cytosol_0. heptosyltransferase IV (LPS core synthesis), encoded by unknown gene.
- H2O + Adenosine 3-5-bisphosphate → Phosphate + AMP in the cytosol_0. Adenosine 3 5 bisphosphate 3 phosphohydrolase (EC 3.1.3.7), encoded by unknown gene.
- ATP + H2CO3 + Holo-[carboxylase] → ADP + Phosphate + H+ + Carboxybiotin-carboxyl-carrier protein in the cytosol_0. biotin-carboxyl-carrier-protein:carbon-dioxide ligase (ADP-forming) (EC 6.3.4.14), encoded by Latilactobacillus_sakei_ELA214064__testmultiplegenomes.RAST.CDS.1810 and Latilactobacillus_sakei_ELA214064__testmultiplegenomes.RAST.CDS.1812.
- Acetyl-CoA + Carboxybiotin-carboxyl-carrier protein → Malonyl-CoA + Holo-[carboxylase] in the cytosol_0. Acetyl-CoA:carbon-dioxide ligase (ADP-forming) (EC 6.4.1.2), encoded by Latilactobacillus_sakei_ELA214064__testmultiplegenomes.RAST.CDS.1808 and Latilactobacillus_sakei_ELA214064__testmultiplegenomes.RAST.CDS.1809.